Pathway: Biosynthesis of cofactors - Xylanibacter ruminicola
KEGG pathway pru01240
Organism: Xylanibacter ruminicola (Prokaryotes > Bacteria > Bacteroidota > Xylanibacter)
Genes are placed on KEGG's reference pathway by orthology. The organism may not use every step.
Class: Pathway map

Riboflavin biosynthesis, plants and bacteria, GTP => riboflavin/FMN/FAD (module M00125, complete in this genome):
1. GTP => 2,5-Diamino-6-(5-phospho-D-ribosylamino)pyrimidin-4(3H)-one. GTP + 4 H2O <=> Formate + 2,5-Diamino-6-(5-phospho-D-ribosylamino)pyrimidin-4(3H)-one + 2 Orthophosphate (R00425, EC 3.5.4.25). Catalysed by 3,4-dihydroxy 2-butanone 4-phosphate synthase / GTP cyclohydrolase II: ribBA (PRU_1913).
2. 2,5-Diamino-6-(5-phospho-D-ribosylamino)pyrimidin-4(3H)-one => 5-Amino-6-(5'-phosphoribosylamino)uracil. 2,5-Diamino-6-(5-phospho-D-ribosylamino)pyrimidin-4(3H)-one + H2O <=> 5-Amino-6-(5'-phosphoribosylamino)uracil + Ammonia (R03459, EC 3.5.4.26). Catalysed by diaminohydroxyphosphoribosylaminopyrimidine deaminase / 5-amino-6-(5-phosphoribosylamino)uracil reductase: ribD (PRU_2399).
3. 5-Amino-6-(5'-phosphoribosylamino)uracil => 5-Amino-6-(5'-phospho-D-ribitylamino)uracil. 5-Amino-6-(5'-phospho-D-ribitylamino)uracil + NADP+ <=> 5-Amino-6-(5'-phosphoribosylamino)uracil + NADPH + H+ (R03458, EC 1.1.1.193). Catalysed by diaminohydroxyphosphoribosylaminopyrimidine deaminase / 5-amino-6-(5-phosphoribosylamino)uracil reductase: ribD.
4. 5-Amino-6-(5'-phospho-D-ribitylamino)uracil => 5-Amino-6-(1-D-ribitylamino)uracil. 5-Amino-6-(5'-phospho-D-ribitylamino)uracil + H2O <=> 5-Amino-6-(1-D-ribitylamino)uracil + Orthophosphate (R07280, EC 3.1.3.104). Catalysed by 5-amino-6-(5-phospho-D-ribitylamino)uracil phosphatase: PRU_0967.
5. New starting compound: D-Ribulose 5-phosphate => L-3,4-Dihydroxybutan-2-one 4-phosphate. D-Ribulose 5-phosphate <=> L-3,4-Dihydroxybutan-2-one 4-phosphate + Formate (R07281, EC 4.1.99.12). Catalysed by 3,4-dihydroxy 2-butanone 4-phosphate synthase / GTP cyclohydrolase II: ribBA.
6. 5-Amino-6-(1-D-ribitylamino)uracil + L-3,4-Dihydroxybutan-2-one 4-phosphate => 6,7-Dimethyl-8-(D-ribityl)lumazine. 5-Amino-6-(1-D-ribitylamino)uracil + L-3,4-Dihydroxybutan-2-one 4-phosphate <=> 6,7-Dimethyl-8-(D-ribityl)lumazine + 2 H2O + Orthophosphate (R04457, EC 2.5.1.78). Catalysed by 6,7-dimethyl-8-ribityllumazine synthase: ribH (PRU_0203).
7. 6,7-Dimethyl-8-(D-ribityl)lumazine => Riboflavin. 2 6,7-Dimethyl-8-(D-ribityl)lumazine <=> Riboflavin + 5-Amino-6-(1-D-ribitylamino)uracil (R00066, EC 2.5.1.9). Catalysed by riboflavin synthase: ribE (PRU_1369).
8. Riboflavin => FMN. ATP + Riboflavin <=> ADP + FMN (R00549, EC 2.7.1.26). Catalysed by riboflavin kinase / FMN adenylyltransferase: ribF (PRU_2617).
9. FMN => FAD. ATP + FMN <=> Diphosphate + FAD (R00161, EC 2.7.7.2). Catalysed by riboflavin kinase / FMN adenylyltransferase: ribF.

NAD biosynthesis, aspartate => quinolinate => NAD (module M00115, complete in this genome):
1. L-Aspartate => Iminoaspartate. L-Aspartate + Oxygen <=> Iminoaspartate + Hydrogen peroxide (R00481, EC 1.4.3.16). Catalysed by L-aspartate oxidase: nadB (PRU_1996).
2. Iminoaspartate => Quinolinate. Quinolinate + 2 H2O + Orthophosphate <=> Iminoaspartate + Glycerone phosphate (R04292, EC 2.5.1.72). Catalysed by quinolinate synthase: nadA (PRU_2530).
3. Quinolinate => Nicotinate D-ribonucleotide. Nicotinate D-ribonucleotide + Diphosphate + CO2 <=> Quinolinate + 5-Phospho-alpha-D-ribose 1-diphosphate (R03348, EC 2.4.2.19). Catalysed by nicotinate-nucleotide pyrophosphorylase (carboxylating): nadC (PRU_0740).
4. Nicotinate D-ribonucleotide => Deamino-NAD+. ATP + Nicotinate D-ribonucleotide <=> Diphosphate + Deamino-NAD+ (R03005, EC 2.7.7.18). Catalysed by nicotinate-nucleotide adenylyltransferase: nadD (PRU_2546).
5. Deamino-NAD+ => NAD+. ATP + Deamino-NAD+ + L-Glutamine + H2O <=> AMP + Diphosphate + NAD+ + L-Glutamate (R00257, EC 6.3.5.1). Catalysed by NAD+ synthase (glutamine-hydrolysing): nadE (PRU_0811).

Pantothenate biosynthesis, valine/L-aspartate => pantothenate (module M00119, complete in this genome):
1. L-Valine <=> 3-Methyl-2-oxobutanoic acid. L-Valine + 2-Oxoglutarate <=> 3-Methyl-2-oxobutanoic acid + L-Glutamate (R01214, EC 2.6.1.42). Catalysed by branched-chain amino acid aminotransferase: ilvE (PRU_0166).
2. 3-Methyl-2-oxobutanoic acid => 2-Dehydropantoate. 5,10-Methylenetetrahydrofolate + 3-Methyl-2-oxobutanoic acid + H2O <=> Tetrahydrofolate + 2-Dehydropantoate (R01226, EC 2.1.2.11). Catalysed by 3-methyl-2-oxobutanoate hydroxymethyltransferase: panB (PRU_2450).
3. 2-Dehydropantoate => (R)-Pantoate. (R)-Pantoate + NADP+ <=> 2-Dehydropantoate + NADPH + H+ (R02472, EC 1.1.1.169). Catalysed by 2-dehydropantoate 2-reductase: panE (PRU_1142).
4. New starting compound: L-Aspartate => beta-Alanine. L-Aspartate <=> beta-Alanine + CO2 (R00489, EC 4.1.1.11). Catalysed by aspartate 1-decarboxylase: panD (PRU_2452).
5. (R)-Pantoate + beta-Alanine => Pantothenate. ATP + (R)-Pantoate + beta-Alanine <=> AMP + Diphosphate + Pantothenate (R02473, EC 6.3.2.1). Catalysed by pantoate--beta-alanine ligase: panC (PRU_2451).

Coenzyme A biosynthesis, pantothenate => CoA (module M00120, complete in this genome):
1. Pantothenate => D-4'-Phosphopantothenate. ATP + Pantothenate <=> ADP + D-4'-Phosphopantothenate (R03018, EC 2.7.1.33). Catalysed by type III pantothenate kinase: PRU_2454; type II pantothenate kinase: PRU_0313.
2. D-4'-Phosphopantothenate => (R)-4'-Phosphopantothenoyl-L-cysteine. CTP + D-4'-Phosphopantothenate + L-Cysteine <=> CMP + Diphosphate + (R)-4'-Phosphopantothenoyl-L-cysteine (R04231, EC 6.3.2.5). Catalysed by phosphopantothenoylcysteine decarboxylase / phosphopantothenate---cysteine ligase: coaBC (PRU_2453).
3. (R)-4'-Phosphopantothenoyl-L-cysteine => Pantetheine 4'-phosphate. (R)-4'-Phosphopantothenoyl-L-cysteine <=> Pantetheine 4'-phosphate + CO2 (R03269, EC 4.1.1.36). Catalysed by phosphopantothenoylcysteine decarboxylase / phosphopantothenate---cysteine ligase: coaBC.
4. Pantetheine 4'-phosphate => Dephospho-CoA. ATP + Pantetheine 4'-phosphate <=> Diphosphate + Dephospho-CoA (R03035, EC 2.7.7.3). Catalysed by pantetheine-phosphate adenylyltransferase: coaD (PRU_2469).
5. Dephospho-CoA => CoA. ATP + Dephospho-CoA <=> ADP + CoA (R00130, EC 2.7.1.24). Catalysed by dephospho-CoA kinase: coaE (PRU_0244).

Cobalamin biosynthesis, cobyrinate a,c-diamide => cobalamin (module M00122, partly present):
1. Cob(II)yrinate a,c diamide => Adenosyl cobyrinate a,c diamide. 2 ATP + 2 Cob(II)yrinate a,c diamide + [Reduced NADPH---hemoprotein reductase] <=> 2 Triphosphate + 2 Adenosyl cobyrinate a,c diamide + [Oxidized NADPH---hemoprotein reductase] (R12184, EC 2.5.1.17). Catalysed by cob(I)alamin adenosyltransferase: PRU_2190.
2. Adenosyl cobyrinate a,c diamide => Adenosyl cobyrinate hexaamide. Adenosyl cobyrinate a,c diamide + 4 L-Glutamine + 4 ATP + 4 H2O <=> Adenosyl cobyrinate hexaamide + 4 L-Glutamate + 4 Orthophosphate + 4 ADP (R05225, EC 6.3.5.10). Catalysed by adenosylcobyric acid synthase: cobQ (PRU_1081).
3. Adenosyl cobyrinate hexaamide => Adenosyl cobinamide. ATP + Adenosyl cobyrinate hexaamide + (R)-1-Aminopropan-2-ol <=> ADP + Orthophosphate + Adenosyl cobinamide (R07302, EC 6.3.1.10). Catalysed by adenosylcobinamide-phosphate synthase: cobD (PRU_1080).
4. Adenosyl cobinamide => Adenosyl cobinamide phosphate. Adenosyl cobinamide + ATP <=> Adenosyl cobinamide phosphate + ADP (R05221, EC 2.7.1.156). Catalysed by adenosylcobinamide kinase / adenosylcobinamide-phosphate guanylyltransferase: cobP (PRU_1093). Alternatively: Adenosyl cobinamide + GTP <=> Adenosyl cobinamide phosphate + GDP (R06558, EC 2.7.1.156). Catalysed by adenosylcobinamide kinase / adenosylcobinamide-phosphate guanylyltransferase: cobP.
  Alternative to steps 3-4: Adenosyl cobyrinate hexaamide => Adenosyl cobinamide phosphate. Adenosyl cobyrinate hexaamide + D-1-Aminopropan-2-ol O-phosphate + ATP <=> Adenosyl cobinamide phosphate + ADP + Orthophosphate (R06529, EC 6.3.1.10). Catalysed by adenosylcobinamide-phosphate synthase: cobD.
5. Adenosyl cobinamide phosphate => Adenosine-GDP-cobinamide. Adenosyl cobinamide phosphate + GTP <=> Adenosine-GDP-cobinamide + Diphosphate (R05222, EC 2.7.7.62). Catalysed by adenosylcobinamide kinase / adenosylcobinamide-phosphate guanylyltransferase: cobP.
6. New starting compound: Dimethylbenzimidazole => N1-(5-Phospho-alpha-D-ribosyl)-5,6-dimethylbenzimidazole. Nicotinate D-ribonucleotide + Dimethylbenzimidazole <=> Nicotinate + N1-(5-Phospho-alpha-D-ribosyl)-5,6-dimethylbenzimidazole + H+ (R04148, EC 2.4.2.21). Catalysed by nicotinate-nucleotide--dimethylbenzimidazole phosphoribosyltransferase: cobT (PRU_1094).
7. N1-(5-Phospho-alpha-D-ribosyl)-5,6-dimethylbenzimidazole => alpha-Ribazole. Reaction R04594. No gene is listed for this step.
8. Adenosine-GDP-cobinamide + alpha-Ribazole => Cobamide coenzyme. Cobamide coenzyme + GMP <=> Adenosine-GDP-cobinamide + alpha-Ribazole (R05223, EC 2.7.8.26). Catalysed by adenosylcobinamide-GDP ribazoletransferase: cobS (PRU_1092).

Tetrahydrofolate biosynthesis, mediated by ribA and trpF, GTP => THF (module M00840, partly present):
1. GTP => 2,5-Diamino-6-(5-phospho-D-ribosylamino)pyrimidin-4(3H)-one. Reaction R00425 (ribBA), as in step 1 of module M00125.
2. 2,5-Diamino-6-(5-phospho-D-ribosylamino)pyrimidin-4(3H)-one => Dihydroneopterin phosphate. Reaction R11072. No gene is listed for this step.
3. Dihydroneopterin phosphate => 7,8-Dihydroneopterin. Reaction R04621. No gene is listed for this step.
4. 7,8-Dihydroneopterin => 6-(Hydroxymethyl)-7,8-dihydropterin. 7,8-Dihydroneopterin <=> Glycolaldehyde + 6-(Hydroxymethyl)-7,8-dihydropterin (R03504, EC 4.1.2.25). Catalysed by 7,8-dihydroneopterin aldolase/epimerase/oxygenase: folB (PRU_1286).
5. 6-(Hydroxymethyl)-7,8-dihydropterin => 6-Hydroxymethyl-7,8-dihydropterin diphosphate. ATP + 6-(Hydroxymethyl)-7,8-dihydropterin <=> AMP + 6-Hydroxymethyl-7,8-dihydropterin diphosphate (R03503, EC 2.7.6.3). Catalysed by 2-amino-4-hydroxy-6-hydroxymethyldihydropteridine diphosphokinase: PRU_1039, folK (PRU_1830).
6. From the product of step 4: 6-(Hydroxymethyl)-7,8-dihydropterin => Dihydropteroate. 6-(Hydroxymethyl)-7,8-dihydropterin + 4-Aminobenzoate <=> Dihydropteroate + H2O (R03066, EC 2.5.1.15). Catalysed by dihydropteroate synthase: folP (PRU_2262).
7. From the product of step 5: 6-Hydroxymethyl-7,8-dihydropterin diphosphate => Dihydropteroate. 6-Hydroxymethyl-7,8-dihydropterin diphosphate + 4-Aminobenzoate <=> Diphosphate + Dihydropteroate (R03067, EC 2.5.1.15). Catalysed by dihydropteroate synthase: folP.
8. Dihydropteroate => Dihydrofolate. ATP + Dihydropteroate + L-Glutamate <=> ADP + Orthophosphate + Dihydrofolate (R02237, EC 6.3.2.12, 6.3.2.17). Catalysed by dihydrofolate synthase / folylpolyglutamate synthase: folC (PRU_0428).
9. Dihydrofolate <=> Tetrahydrofolate. Tetrahydrofolate + NAD+ <=> Dihydrofolate + NADH + H+ (R00936, EC 1.5.1.3). Catalysed by dihydrofolate reductase: folA (PRU_1279). Alternatively: Tetrahydrofolate + NADP+ <=> Dihydrofolate + NADPH + H+ (R00939, EC 1.5.1.3). Catalysed by dihydrofolate reductase: folA.

Thiamine biosynthesis, prokaryotes, AIR (+ DXP/tyrosine) => TMP/TPP (module M00127, partly present):
1. Sulfur-carrier protein => Adenylyl-[sulfur-carrier protein]. Reaction R07459. No gene is listed for this step.
2. Adenylyl-[sulfur-carrier protein] => Thiocarboxy-[sulfur-carrier protein]. Reaction R07461. No gene is listed for this step.
3. New starting compound: L-Tyrosine => Iminoglycine. L-Tyrosine + S-Adenosyl-L-methionine + Reduced acceptor <=> Iminoglycine + 4-Cresol + 5'-Deoxyadenosine + L-Methionine + Acceptor (R10246, EC 4.1.99.19). Catalysed by 2-iminoacetate synthase: thiH (PRU_0404).
4. 1-Deoxy-D-xylulose 5-phosphate + Iminoglycine + Thiocarboxy-[sulfur-carrier protein] => 2-[(2R,5Z)-2-Carboxy-4-methylthiazol-5(2H)-ylidene]ethyl phosphate. 1-Deoxy-D-xylulose 5-phosphate + Iminoglycine + Thiocarboxy-[sulfur-carrier protein] <=> 2-[(2R,5Z)-2-Carboxy-4-methylthiazol-5(2H)-ylidene]ethyl phosphate + Sulfur-carrier protein + 2 H2O (R10247, EC 2.8.1.10). Catalysed by thiazole synthase: thiG (PRU_0401).
5. 2-[(2R,5Z)-2-Carboxy-4-methylthiazol-5(2H)-ylidene]ethyl phosphate => 2-(2-Carboxy-4-methylthiazol-5-yl)ethyl phosphate. Reaction R09977. No gene is listed for this step.
6. New starting compound: Aminoimidazole ribotide => 4-Amino-2-methyl-5-(phosphooxymethyl)pyrimidine. Aminoimidazole ribotide + S-Adenosyl-L-methionine <=> 4-Amino-2-methyl-5-(phosphooxymethyl)pyrimidine + 5'-Deoxyadenosine + L-Methionine + Formate + CO (R03472, EC 4.1.99.17). Catalysed by phosphomethylpyrimidine synthase: thiC (PRU_0402).
7. 4-Amino-2-methyl-5-(phosphooxymethyl)pyrimidine => 4-Amino-5-hydroxymethyl-2-methylpyrimidine diphosphate. ATP + 4-Amino-2-methyl-5-(phosphooxymethyl)pyrimidine <=> ADP + 4-Amino-5-hydroxymethyl-2-methylpyrimidine diphosphate (R04509, EC 2.7.4.7). Catalysed by hydroxymethylpyrimidine/phosphomethylpyrimidine kinase: thiD (PRU_0406), PRU_2766.
8. 4-Amino-5-hydroxymethyl-2-methylpyrimidine diphosphate + 2-(2-Carboxy-4-methylthiazol-5-yl)ethyl phosphate => Thiamin monophosphate. 4-Amino-5-hydroxymethyl-2-methylpyrimidine diphosphate + 2-(2-Carboxy-4-methylthiazol-5-yl)ethyl phosphate <=> Thiamin monophosphate + Diphosphate + CO2 (R10712, EC 2.5.1.3). Catalysed by thiamine-phosphate pyrophosphorylase: thiE (PRU_0400), PRU_0405, PRU_0674.
9. Thiamin monophosphate => Thiamin diphosphate. ATP + Thiamin monophosphate <=> ADP + Thiamin diphosphate (R00617, EC 2.7.4.16). Catalysed by thiamine-monophosphate kinase: thiL (PRU_0311).

De novo pyrimidine biosynthesis, glutamine (+ PRPP) => UMP (module M00051, partly present):
1. L-Glutamine => Carbamoyl phosphate. 2 ATP + L-Glutamine + HCO3- + H2O <=> 2 ADP + Orthophosphate + L-Glutamate + Carbamoyl phosphate (R00575, EC 6.3.5.5). Catalysed by carbamoyl-phosphate synthase large subunit: carB (PRU_0889), PRU_1030.
2. Carbamoyl phosphate => N-Carbamoyl-L-aspartate. Carbamoyl phosphate + L-Aspartate <=> Orthophosphate + N-Carbamoyl-L-aspartate (R01397, EC 2.1.3.2). Catalysed by aspartate carbamoyltransferase catalytic subunit: pyrB (PRU_0637); aspartate carbamoyltransferase regulatory subunit: pyrI (PRU_0636).
3. N-Carbamoyl-L-aspartate => (S)-Dihydroorotate. (S)-Dihydroorotate + H2O <=> N-Carbamoyl-L-aspartate (R01993, EC 3.5.2.3). Catalysed by dihydroorotase: pyrC (PRU_1614).
4. (S)-Dihydroorotate => Orotate. (S)-Dihydroorotate + NAD+ <=> Orotate + H+ + NADH (R01869, EC 1.3.1.14). Catalysed by dihydroorotate dehydrogenase electron transfer subunit: pyrK (PRU_0542); dihydroorotate dehydrogenase (NAD+) catalytic subunit: pyrD (PRU_0543).
5. Orotate + 5-Phospho-alpha-D-ribose 1-diphosphate => Orotidine 5'-phosphate. Orotidine 5'-phosphate + Diphosphate <=> Orotate + 5-Phospho-alpha-D-ribose 1-diphosphate (R01870, EC 2.4.2.10). Catalysed by orotate phosphoribosyltransferase: pyrE (PRU_2395).
6. Orotidine 5'-phosphate => UMP. Orotidine 5'-phosphate <=> UMP + CO2 (R00965, EC 4.1.1.23). Catalysed by orotidine-5'-phosphate decarboxylase: pyrF (PRU_0710).

Menaquinone biosynthesis, chorismate (+ polyprenyl-PP) => menaquinol (module M00116, partly present):
1. Chorismate <=> Isochorismate. Reaction R01717. No gene is listed for this step.
2. Isochorismate => 2-Succinyl-5-enolpyruvyl-6-hydroxy-3-cyclohexene-1-carboxylate. Isochorismate + 2-Oxoglutarate <=> 2-Succinyl-5-enolpyruvyl-6-hydroxy-3-cyclohexene-1-carboxylate + CO2 (R08165, EC 2.2.1.9). Catalysed by 2-succinyl-5-enolpyruvyl-6-hydroxy-3-cyclohexene-1-carboxylate synthase: menD (PRU_1685).
3. 2-Succinyl-5-enolpyruvyl-6-hydroxy-3-cyclohexene-1-carboxylate => (1R,6R)-6-Hydroxy-2-succinylcyclohexa-2,4-diene-1-carboxylate. Reaction R08166. No gene is listed for this step.
4. (1R,6R)-6-Hydroxy-2-succinylcyclohexa-2,4-diene-1-carboxylate => 2-Succinylbenzoate. 2-Succinylbenzoate + H2O <=> (1R,6R)-6-Hydroxy-2-succinylcyclohexa-2,4-diene-1-carboxylate (R04031, EC 4.2.1.113). Catalysed by o-succinylbenzoate synthase: menC (PRU_1683).
5. 2-Succinylbenzoate => 2-Succinylbenzoyl-CoA. ATP + 2-Succinylbenzoate + CoA <=> AMP + Diphosphate + 2-Succinylbenzoyl-CoA (R04030, EC 6.2.1.26). Catalysed by o-succinylbenzoate---CoA ligase: PRU_1682.
6. 2-Succinylbenzoyl-CoA => 1,4-Dihydroxy-2-naphthoyl-CoA. 2-Succinylbenzoyl-CoA <=> 1,4-Dihydroxy-2-naphthoyl-CoA + H2O (R07263, EC 4.1.3.36). Catalysed by naphthoate synthase: menB (PRU_1684).
7. 1,4-Dihydroxy-2-naphthoyl-CoA => 1,4-Dihydroxy-2-naphthoate. Reaction R07262. No gene is listed for this step.
8. 1,4-Dihydroxy-2-naphthoate + all-trans-Polyprenyl diphosphate => Demethylmenaquinol. all-trans-Polyprenyl diphosphate + 1,4-Dihydroxy-2-naphthoate <=> Demethylmenaquinol + Diphosphate + CO2 (R10757, EC 2.5.1.74). Catalysed by 1,4-dihydroxy-2-naphthoate polyprenyltransferase: menA (PRU_1360).
9. Demethylmenaquinol => Menaquinol. Demethylmenaquinol + S-Adenosyl-L-methionine <=> Menaquinol + S-Adenosyl-L-homocysteine (R09736, EC 2.1.1.163). Catalysed by demethylmenaquinone methyltransferase / 2-methoxy-6-polyprenyl-1,4-benzoquinol methylase: ubiE (PRU_0722).

Heme biosynthesis, plants and bacteria, glutamate => heme (module M00121, partly present):
1. L-Glutamate => L-Glutamyl-tRNA(Glu). tRNA(Glu) + L-Glutamate + ATP <=> L-Glutamyl-tRNA(Glu) + Diphosphate + AMP (R05578, EC 6.1.1.17). Catalysed by glutamyl-tRNA synthetase: gltX (PRU_2167).
2. L-Glutamyl-tRNA(Glu) => (S)-4-Amino-5-oxopentanoate. Reaction R04109. No gene is listed for this step.
3. (S)-4-Amino-5-oxopentanoate => 5-Aminolevulinate. Reaction R02272. No gene is listed for this step.
4. 5-Aminolevulinate => Porphobilinogen. Reaction R00036. No gene is listed for this step.
5. Porphobilinogen => Hydroxymethylbilane. Reaction R00084. No gene is listed for this step.
6. Hydroxymethylbilane => Uroporphyrinogen III. Hydroxymethylbilane <=> Uroporphyrinogen III + H2O (R03165, EC 4.2.1.75). Catalysed by uroporphyrinogen-III synthase: hemD (PRU_2296), PRU_2553.
7. Uroporphyrinogen III => Coproporphyrinogen III. Uroporphyrinogen III <=> Coproporphyrinogen III + 4 CO2 (R03197, EC 4.1.1.37). Catalysed by uroporphyrinogen decarboxylase: hemE (PRU_2550).
8. Coproporphyrinogen III => Protoporphyrinogen IX. Coproporphyrinogen III + 2 S-Adenosyl-L-methionine <=> Protoporphyrinogen IX + 2 CO2 + 2 L-Methionine + 2 5'-Deoxyadenosine (R06895, EC 1.3.98.3). Catalysed by oxygen-independent coproporphyrinogen III oxidase: hemN (PRU_2784).
9. Protoporphyrinogen IX => Protoporphyrin. Protoporphyrinogen IX + 3 Oxygen <=> Protoporphyrin + 3 Hydrogen peroxide (R03222, EC 1.3.3.4). Catalysed by protoporphyrinogen/coproporphyrinogen III oxidase: hemG (PRU_2785).
10. Protoporphyrin => Heme. Reaction R00310. No gene is listed for this step.

Adenine ribonucleotide biosynthesis, IMP => ADP,ATP (module M00049, partly present):
1. IMP => N6-(1,2-Dicarboxyethyl)-AMP. GTP + IMP + L-Aspartate <=> GDP + Orthophosphate + N6-(1,2-Dicarboxyethyl)-AMP (R01135, EC 6.3.4.4). Catalysed by adenylosuccinate synthase: purA (PRU_0986).
2. N6-(1,2-Dicarboxyethyl)-AMP => AMP. N6-(1,2-Dicarboxyethyl)-AMP <=> Fumarate + AMP (R01083, EC 4.3.2.2). Catalysed by adenylosuccinate lyase: purB (PRU_0056).
3. AMP => ADP. ATP + AMP <=> 2 ADP (R00127, EC 2.7.4.3). Catalysed by adenylate kinase: adk (PRU_2869).
4. ADP => ATP. Reaction R00331. No gene is listed for this step.

Pyrimidine ribonucleotide biosynthesis, UMP => UDP/UTP,CDP/CTP (module M00052, partly present):
1. UMP <=> UDP. ATP + UMP <=> ADP + UDP (R00158, EC 2.7.4.22). Catalysed by uridylate kinase: pyrH (PRU_1892).
2. UDP <=> UTP. Reaction R00156. No gene is listed for this step.
3. UTP => CTP. ATP + UTP + Ammonia <=> ADP + Orthophosphate + CTP (R00571, EC 6.3.4.2). Catalysed by CTP synthase: pyrG (PRU_1972). Alternatively: ATP + UTP + L-Glutamine + H2O <=> ADP + Orthophosphate + CTP + L-Glutamate (R00573, EC 6.3.4.2). Catalysed by CTP synthase: pyrG.
4. CTP <=> CDP. Reaction R00570. No gene is listed for this step.

C1-unit interconversion, prokaryotes (module M00140, partly present):
1. Tetrahydrofolate => 5,10-Methylenetetrahydrofolate. 5,10-Methylenetetrahydrofolate + Glycine + H2O <=> Tetrahydrofolate + L-Serine (R00945, EC 2.1.2.1). Catalysed by glycine hydroxymethyltransferase: glyA (PRU_0635).
2. 5,10-Methylenetetrahydrofolate <=> 5,10-Methenyltetrahydrofolate. 5,10-Methylenetetrahydrofolate + NADP+ <=> 5,10-Methenyltetrahydrofolate + NADPH (R01220, EC 1.5.1.5). Catalysed by methylenetetrahydrofolate dehydrogenase (NADP+) / methenyltetrahydrofolate cyclohydrolase: folD (PRU_1152).
3. 5,10-Methenyltetrahydrofolate <=> 10-Formyltetrahydrofolate. 5,10-Methenyltetrahydrofolate + H2O <=> 10-Formyltetrahydrofolate + H+ (R01655, EC 3.5.4.9). Catalysed by methylenetetrahydrofolate dehydrogenase (NADP+) / methenyltetrahydrofolate cyclohydrolase: folD.
4. 10-Formyltetrahydrofolate => Tetrahydrofolate. Reaction R00943. No gene is listed for this step.

Further reactions:
  Sirohydrochlorin => Cobalt-sirohydrochlorin. Sirohydrochlorin + Cobalt ion <=> Cobalt-sirohydrochlorin + 2 H+ (R05807, EC 4.99.1.3). Catalysed by sirohydrochlorin cobaltochelatase: PRU_1084.
  Cobalt-precorrin 5B => Cobalt-precorrin 6. Cobalt-precorrin 5B + S-Adenosyl-L-methionine <=> Cobalt-precorrin 6 + S-Adenosyl-L-homocysteine (R07773, EC 2.1.1.195). Catalysed by cobalt-precorrin-5B (C1)-methyltransferase: cobKD (PRU_1089).
  Cobalt-dihydro-precorrin 6 => Cobalt-precorrin 7. Cobalt-dihydro-precorrin 6 + S-Adenosyl-L-methionine <=> Cobalt-precorrin 7 + S-Adenosyl-L-homocysteine + CO2 (R07774, EC 2.1.1.196). Catalysed by precorrin-6B C5,15-methyltransferase / cobalt-precorrin-6B C5,C15-methyltransferase: cobL (PRU_1087).
  Cobalt-precorrin 7 => Cobalt-precorrin 8. Cobalt-precorrin 7 + S-Adenosyl-L-methionine <=> Cobalt-precorrin 8 + S-Adenosyl-L-homocysteine (R07775, EC 2.1.1.289). Catalysed by precorrin-6B C5,15-methyltransferase / cobalt-precorrin-6B C5,C15-methyltransferase: cobL.
  Cobyrinate => Cob(II)yrinate a,c diamide. Cobyrinate + 2 L-Glutamine + 2 ATP + 2 H2O <=> Cob(II)yrinate a,c diamide + 2 L-Glutamate + 2 ADP + 2 Orthophosphate (R05815, EC 6.3.5.11). Catalysed by cobyrinic acid a,c-diamide synthase: cobB (PRU_1086).
  Precorrin 6Y => Precorrin 8X. 2 S-Adenosyl-L-methionine + Precorrin 6Y <=> 2 S-Adenosyl-L-homocysteine + Precorrin 8X + CO2 (R05149, EC 2.1.1.132). Catalysed by precorrin-6B C5,15-methyltransferase / cobalt-precorrin-6B C5,C15-methyltransferase: cobL.
  Hydrogenobyrinate => Hydrogenobyrinate a,c diamide. Hydrogenobyrinate + 2 L-Glutamine + 2 ATP + 2 H2O <=> Hydrogenobyrinate a,c diamide + 2 Orthophosphate + 2 L-Glutamate + 2 ADP (R05224, EC 6.3.5.9). Catalysed by cobyrinic acid a,c-diamide synthase: cobB.
  Malonyl-[acp] methyl ester => 3-Ketoglutaryl-[acp] methyl ester. Malonyl-[acp] methyl ester + Malonyl-[acyl-carrier protein] <=> 3-Ketoglutaryl-[acp] methyl ester + CO2 + Acyl-carrier protein (R10115, EC 2.3.1.179). Catalysed by 3-oxoacyl-[acyl-carrier-protein] synthase II: fabF (PRU_2561).
  3-Ketoglutaryl-[acp] methyl ester => 3-Hydroxyglutaryl-[acp] methyl ester. 3-Ketoglutaryl-[acp] methyl ester + NADPH + H+ <=> 3-Hydroxyglutaryl-[acp] methyl ester + NADP+ (R10116, EC 1.1.1.100). Catalysed by 3-oxoacyl-[acyl-carrier protein] reductase: fabG (PRU_0297).
  Glutaryl-[acp] methyl ester => 3-Ketopimeloyl-[acp] methyl ester. Glutaryl-[acp] methyl ester + Malonyl-[acyl-carrier protein] <=> 3-Ketopimeloyl-[acp] methyl ester + CO2 + Acyl-carrier protein (R10119, EC 2.3.1.179). Catalysed by 3-oxoacyl-[acyl-carrier-protein] synthase II: fabF.
  3-Ketopimeloyl-[acp] methyl ester => 3-Hydroxypimeloyl-[acp] methyl ester. 3-Ketopimeloyl-[acp] methyl ester + NADPH + H+ <=> 3-Hydroxypimeloyl-[acp] methyl ester + NADP+ (R10120, EC 1.1.1.100). Catalysed by 3-oxoacyl-[acyl-carrier protein] reductase: fabG.
  2-Methoxy-6-all-trans-polyprenyl-1,4-benzoquinol => 5-Methoxy-2-methyl-3-(all-trans-polyprenyl)benzene-1,4-diol. S-Adenosyl-L-methionine + 2-Methoxy-6-all-trans-polyprenyl-1,4-benzoquinol <=> S-Adenosyl-L-homocysteine + 5-Methoxy-2-methyl-3-(all-trans-polyprenyl)benzene-1,4-diol (R09737, EC 2.1.1.201). Catalysed by demethylmenaquinone methyltransferase / 2-methoxy-6-polyprenyl-1,4-benzoquinol methylase: ubiE.
  Coproporphyrinogen III => Coproporphyrin III. Coproporphyrinogen III + 3 Oxygen <=> Coproporphyrin III + 3 Hydrogen peroxide (R04178, EC 1.3.3.15). Catalysed by protoporphyrinogen/coproporphyrinogen III oxidase: hemG.
  D-Fructose 6-phosphate => D-Mannose 6-phosphate. D-Mannose 6-phosphate <=> D-Fructose 6-phosphate (R00772, EC 5.3.1.8). Catalysed by mannose-6-phosphate isomerase: manA (PRU_2880).
  UDP-glucose => UDP-glucuronate. UDP-glucose + H2O + 2 NAD+ <=> UDP-glucuronate + 2 NADH + 2 H+ (R00286, EC 1.1.1.22). Catalysed by UDPglucose 6-dehydrogenase: PRU_1313, PRU_1769.
  beta-D-Glucuronoside => D-Glucuronate. H2O + beta-D-Glucuronoside <=> D-Glucuronate + Alcohol (R01478, EC 3.2.1.31). Catalysed by beta-glucuronidase: PRU_2313.
  2-Oxo-3-hydroxy-4-phosphobutanoate <=> O-Phospho-4-hydroxy-L-threonine. O-Phospho-4-hydroxy-L-threonine + 2-Oxoglutarate <=> 2-Oxo-3-hydroxy-4-phosphobutanoate + L-Glutamate (R05085, EC 2.6.1.52). Catalysed by phosphoserine aminotransferase: serC (PRU_1038).
  O-Phospho-4-hydroxy-L-threonine => 2-Amino-3-oxo-4-phosphonooxybutyrate. O-Phospho-4-hydroxy-L-threonine + NAD+ <=> 2-Amino-3-oxo-4-phosphonooxybutyrate + NADH + H+ (R05681, EC 1.1.1.262). Catalysed by 4-hydroxythreonine-4-phosphate dehydrogenase: PRU_1561.
  2-Amino-3-oxo-4-phosphonooxybutyrate => 3-Amino-2-oxopropyl phosphate. 2-Amino-3-oxo-4-phosphonooxybutyrate <=> 3-Amino-2-oxopropyl phosphate + CO2 (R07406, EC 1.1.1.262). Catalysed by 4-hydroxythreonine-4-phosphate dehydrogenase: PRU_1561.
  Pimeloyl-[acyl-carrier protein] => 8-Amino-7-oxononanoate. Pimeloyl-[acyl-carrier protein] + L-Alanine <=> 8-Amino-7-oxononanoate + Acyl-carrier protein + CO2 (R10124, EC 2.3.1.47). Catalysed by 8-amino-7-oxononanoate synthase: PRU_0463.
  Pimeloyl-CoA => 8-Amino-7-oxononanoate. Pimeloyl-CoA + L-Alanine <=> 8-Amino-7-oxononanoate + CoA + CO2 (R03210, EC 2.3.1.47). Catalysed by 8-amino-7-oxononanoate synthase: PRU_0463.
  D-Ribose 5-phosphate + D-Glyceraldehyde 3-phosphate + L-Glutamine => Pyridoxal phosphate. D-Ribose 5-phosphate + D-Glyceraldehyde 3-phosphate + L-Glutamine <=> Pyridoxal phosphate + L-Glutamate + 3 H2O + Orthophosphate (R10089, EC 4.3.3.6). Catalysed by pyridoxal 5'-phosphate synthase pdxS subunit: PRU_2767; pyridoxal 5'-phosphate synthase pdxT subunit: pdxT (PRU_2768).
  GTP => 7,8-Dihydroneopterin 3'-triphosphate. GTP + H2O <=> 7,8-Dihydroneopterin 3'-triphosphate + Formate (R00424, EC 3.5.4.16). Catalysed by GTP cyclohydrolase IA: folE (PRU_1862).
  4-Methyl-5-(2-phosphooxyethyl)thiazole + 4-Amino-5-hydroxymethyl-2-methylpyrimidine diphosphate => Thiamin monophosphate. 4-Amino-5-hydroxymethyl-2-methylpyrimidine diphosphate + 4-Methyl-5-(2-phosphooxyethyl)thiazole <=> Diphosphate + Thiamin monophosphate (R03223, EC 2.5.1.3). Catalysed by thiamine-phosphate pyrophosphorylase: thiE, PRU_0405, PRU_0674.
  NAD+ => NADP+. ATP + NAD+ <=> ADP + NADP+ (R00104, EC 2.7.1.23). Catalysed by NAD+ kinase: ppnK (PRU_1941).
  6-Hydroxymethyl-7,8-dihydropterin diphosphate => N-[(7,8-Dihydropterin-6-yl)methyl]-4-(beta-D-ribofuranosyl)aniline 5'-phosphate. 6-Hydroxymethyl-7,8-dihydropterin diphosphate + 4-(beta-D-Ribofuranosyl)aniline 5'-phosphate <=> N-[(7,8-Dihydropterin-6-yl)methyl]-4-(beta-D-ribofuranosyl)aniline 5'-phosphate + Diphosphate (R10339, EC 2.5.1.105). Catalysed by 7,8-dihydropterin-6-yl-methyl-4-(beta-D-ribofuranosyl)aminobenzene 5'-phosphate synthase: PRU_1317.
  Dihydrofolate <=> Folate. Dihydrofolate + NAD+ <=> Folate + NADH + H+ (R02235, EC 1.5.1.3). Catalysed by dihydrofolate reductase: folA.
  Folate => Tetrahydrofolate. Tetrahydrofolate + 2 NAD+ <=> Folate + 2 NADH + 2 H+ (R00937, EC 1.5.1.3). Catalysed by dihydrofolate reductase: folA.
  Tetrahydrofolate <=> THF-L-glutamate. ATP + Tetrahydrofolate + L-Glutamate <=> ADP + Orthophosphate + THF-L-glutamate (R00942, EC 6.3.2.17). Catalysed by dihydrofolate synthase / folylpolyglutamate synthase: folC.
  Folate => Tetrahydrofolate. Tetrahydrofolate + 2 NADP+ <=> Folate + 2 NADPH + 2 H+ (R00940, EC 1.5.1.3). Catalysed by dihydrofolate reductase: folA.
  Dihydrofolate <=> Folate. Dihydrofolate + NADP+ <=> Folate + NADPH + H+ (R02236, EC 1.5.1.3). Catalysed by dihydrofolate reductase: folA.
  UDP-glucuronate <=> UDP-D-galacturonate (R01385, EC 5.1.3.6). Catalysed by UDP-glucuronate 4-epimerase: PRU_1542.
  4-Amino-5-hydroxymethyl-2-methylpyrimidine => 4-Amino-2-methyl-5-(phosphooxymethyl)pyrimidine. ATP + 4-Amino-5-hydroxymethyl-2-methylpyrimidine <=> ADP + 4-Amino-2-methyl-5-(phosphooxymethyl)pyrimidine (R03471, EC 2.7.1.49). Catalysed by hydroxymethylpyrimidine/phosphomethylpyrimidine kinase: thiD, PRU_2766.
  Enzyme N6-(dihydrolipoyl)lysine <=> Enzyme N6-(lipoyl)lysine. Enzyme N6-(dihydrolipoyl)lysine + NAD+ <=> Enzyme N6-(lipoyl)lysine + NADH + H+ (R07618, EC 1.8.1.4). Catalysed by dihydrolipoyl dehydrogenase: PRU_2044.
  Pyridoxal <=> Pyridoxal phosphate. ATP + Pyridoxal <=> ADP + Pyridoxal phosphate (R00174, EC 2.7.1.35). Catalysed by pyridoxine kinase: PRU_2660.
  L-Methionine => S-Adenosyl-L-methionine. Orthophosphate + Diphosphate + S-Adenosyl-L-methionine <=> ATP + L-Methionine + H2O (R00177, EC 2.5.1.6). Catalysed by S-adenosylmethionine synthetase: metK (PRU_2294).
  Cob(I)alamin => Cobamide coenzyme. ATP + Cob(I)alamin <=> Triphosphate + Cobamide coenzyme (R01492, EC 2.5.1.17). Catalysed by cob(I)alamin adenosyltransferase: PRU_2190.
  Pyridoxine <=> Pyridoxine phosphate. ATP + Pyridoxine <=> ADP + Pyridoxine phosphate (R01909, EC 2.7.1.35). Catalysed by pyridoxine kinase: PRU_2660.
  Octanoic acid => [Lipoyl-carrier protein E2]-N6-octanoyl-L-lysine. ATP + Octanoic acid + Lipoyl-carrier protein E2 <=> [Lipoyl-carrier protein E2]-N6-octanoyl-L-lysine + AMP + Diphosphate (R12429, EC 6.3.1.20). Catalysed by lipoate---protein ligase: PRU_2049.
  7,8-Dihydrobiopterin => Tetrahydrobiopterin. Tetrahydrobiopterin + NADP+ <=> 7,8-Dihydrobiopterin + NADPH + H+ (R11765, EC 1.5.1.3). Catalysed by dihydrofolate reductase: folA.
  THF-polyglutamate <=> THF-polyglutamate. ATP + THF-polyglutamate(n) + L-Glutamate <=> ADP + Orthophosphate + THF-polyglutamate(n+1) (R04241, EC 6.3.2.17). Catalysed by dihydrofolate synthase / folylpolyglutamate synthase: folC.

Modules complete in this genome:
  Riboflavin biosynthesis, plants and bacteria, GTP => riboflavin/FMN/FAD (M00125)
  NAD biosynthesis, aspartate => quinolinate => NAD (M00115)
  Pantothenate biosynthesis, valine/L-aspartate => pantothenate (M00119)
  Coenzyme A biosynthesis, pantothenate => CoA (M00120)
  Pyridoxal phosphate biosynthesis, R5P + glyceraldehyde-3P + glutamine => pyridoxal-P (M00916)
